AGORA2 Campylobacter jejuni subsp jejuni 140 16: Nucleotide sugar metabolism
Organism: Campylobacter jejuni subsp jejuni 140 16
6 reactions and 8 genes.

reaction | equation | compartment | EC | gene rule | PMID
GTP:alpha-D-glucose-1-phosphate guanylyltransferase | D-Glucose 1-phosphate + GTP + H+ → GDP-glucose + Diphosphate | cytosol | - | WP_032599837.1 or CJE4_RS01435 | -
CDP-3,6-dideoxy-D-glucose 2-epimerase | CDP-3,6-dideoxy-D-glucose ⇌ CDP-3,6-dideoxy-D-mannose | cytosol | - | WP_002871707.1 or CJE4_RS02875 or CJE4_RS00400 or WP_002920610.1 | -
ADP:glucose-1-phosphate adenylyltransferase | ADP + D-Glucose 1-phosphate + H+ ⇌ ADP alpha-D-glucoside(2-) + phosphate | cytosol | - | WP_002851486.1 | -
Glucose-1-Phosphate Thymidylyltransferase | dTTP + D-Glucose 1-phosphate + H+ → dTDP-glucose(2-) + Diphosphate | cytosol | 2.7.7.24 | - | -
DTDPglucose 4, 6-Dehydratase | dTDP-glucose(2-) → dTDP-4-dehydro-6-deoxy-alpha-D-glucose(2-) + H2O | cytosol | 4.2.1.46 | - | -
UDP-4-amino-4-deoxy-L-arabinose--oxoglutarate aminotransferase | L-glutamate + UDP-4-ketopentose ⇌ 2-Oxoglutarate + UDP-4-amino-4-deoxy-L-arabinose | cytosol | - | WP_002916209.1 | -